# Fatty acid biosynthesis - Escherichia coli 55989 (EAEC)
KEGG pathway eck00061
Organism: Escherichia coli 55989 (EAEC) (Prokaryotes > Bacteria > Enterobacteria > Escherichia)
Projected from a reference pathway through KEGG orthologs, so not all of it need apply to this organism.
Class: Metabolism > Lipid metabolism

## Fatty acid biosynthesis, elongation (module M00083, complete in this genome)
1. Acetyl-[acyl-carrier protein] + Malonyl-[acyl-carrier protein] => Acetoacetyl-[acp]. Acetyl-[acyl-carrier protein] + Malonyl-[acyl-carrier protein] <=> Acetoacetyl-[acp] + CO2 + Acyl-carrier protein (R04355, EC 2.3.1.179, 2.3.1.41). Catalysed by 3-oxoacyl-[acyl-carrier-protein] synthase I: fabB (EC55989_2567); 3-oxoacyl-[acyl-carrier-protein] synthase II: fabF (EC55989_1207).
2. Acetoacetyl-[acp] <=> (3R)-3-Hydroxybutanoyl-[acyl-carrier protein]. (3R)-3-Hydroxybutanoyl-[acyl-carrier protein] + NADP+ <=> Acetoacetyl-[acp] + NADPH + H+ (R04533, EC 1.1.1.100). Catalysed by 3-oxoacyl-[acyl-carrier protein] reductase: fabG (EC55989_1205).
3. (3R)-3-Hydroxybutanoyl-[acyl-carrier protein] <=> But-2-enoyl-[acyl-carrier protein]. (3R)-3-Hydroxybutanoyl-[acyl-carrier protein] <=> But-2-enoyl-[acyl-carrier protein] + H2O (R04428, EC 4.2.1.59). Catalysed by 3-hydroxyacyl-[acyl-carrier protein] dehydratase / trans-2-decenoyl-[acyl-carrier protein] isomerase: fabA (EC55989_1003); 3-hydroxyacyl-[acyl-carrier-protein] dehydratase: fabZ (EC55989_0174).
4. But-2-enoyl-[acyl-carrier protein] <=> Butyryl-[acp]. Butyryl-[acp] + NAD+ <=> But-2-enoyl-[acyl-carrier protein] + NADH + H+ (R04429, EC 1.3.1.9). Catalysed by enoyl-[acyl-carrier protein] reductase I: fabI (EC55989_1450). Alternatively: Butyryl-[acp] + NADP+ <=> But-2-enoyl-[acyl-carrier protein] + NADPH + H+ (R04430, EC 1.3.1.10). Catalysed by enoyl-[acyl-carrier protein] reductase I: fabI.
5. Butyryl-[acp] + Malonyl-[acyl-carrier protein] => 3-Oxohexanoyl-[acp]. Butyryl-[acp] + Malonyl-[acyl-carrier protein] <=> 3-Oxohexanoyl-[acp] + CO2 + Acyl-carrier protein (R04952, EC 2.3.1.179, 2.3.1.41). Catalysed by 3-oxoacyl-[acyl-carrier-protein] synthase I: fabB; 3-oxoacyl-[acyl-carrier-protein] synthase II: fabF.
6. 3-Oxohexanoyl-[acp] <=> (3R)-3-Hydroxyhexanoyl-[acyl-carrier protein]. (3R)-3-Hydroxyhexanoyl-[acyl-carrier protein] + NADP+ <=> 3-Oxohexanoyl-[acp] + NADPH + H+ (R04953, EC 1.1.1.100). Catalysed by 3-oxoacyl-[acyl-carrier protein] reductase: fabG.
7. (3R)-3-Hydroxyhexanoyl-[acyl-carrier protein] <=> trans-Hex-2-enoyl-[acp]. (3R)-3-Hydroxyhexanoyl-[acyl-carrier protein] <=> trans-Hex-2-enoyl-[acp] + H2O (R04954, EC 4.2.1.59). Catalysed by 3-hydroxyacyl-[acyl-carrier protein] dehydratase / trans-2-decenoyl-[acyl-carrier protein] isomerase: fabA; 3-hydroxyacyl-[acyl-carrier-protein] dehydratase: fabZ.
8. trans-Hex-2-enoyl-[acp] <=> Hexanoyl-[acp]. Hexanoyl-[acp] + NAD+ <=> trans-Hex-2-enoyl-[acp] + NADH + H+ (R04955, EC 1.3.1.9). Catalysed by enoyl-[acyl-carrier protein] reductase I: fabI. Alternatively: Hexanoyl-[acp] + NADP+ <=> trans-Hex-2-enoyl-[acp] + NADPH + H+ (R04956, EC 1.3.1.10). Catalysed by enoyl-[acyl-carrier protein] reductase I: fabI.
9. Hexanoyl-[acp] + Malonyl-[acyl-carrier protein] => 3-Oxooctanoyl-[acp]. Hexanoyl-[acp] + Malonyl-[acyl-carrier protein] <=> 3-Oxooctanoyl-[acp] + CO2 + Acyl-carrier protein (R04957, EC 2.3.1.179, 2.3.1.41). Catalysed by 3-oxoacyl-[acyl-carrier-protein] synthase I: fabB; 3-oxoacyl-[acyl-carrier-protein] synthase II: fabF.
10. 3-Oxooctanoyl-[acp] <=> (3R)-3-Hydroxyoctanoyl-[acyl-carrier protein]. (3R)-3-Hydroxyoctanoyl-[acyl-carrier protein] + NADP+ <=> 3-Oxooctanoyl-[acp] + NADPH + H+ (R04536, EC 1.1.1.100). Catalysed by 3-oxoacyl-[acyl-carrier protein] reductase: fabG.
11. (3R)-3-Hydroxyoctanoyl-[acyl-carrier protein] <=> trans-Oct-2-enoyl-[acp]. (3R)-3-Hydroxyoctanoyl-[acyl-carrier protein] <=> trans-Oct-2-enoyl-[acp] + H2O (R04537, EC 4.2.1.59). Catalysed by 3-hydroxyacyl-[acyl-carrier protein] dehydratase / trans-2-decenoyl-[acyl-carrier protein] isomerase: fabA; 3-hydroxyacyl-[acyl-carrier-protein] dehydratase: fabZ.
12. trans-Oct-2-enoyl-[acp] <=> Octanoyl-[acp]. Octanoyl-[acp] + NAD+ <=> trans-Oct-2-enoyl-[acp] + NADH + H+ (R04958, EC 1.3.1.9). Catalysed by enoyl-[acyl-carrier protein] reductase I: fabI. Alternatively: Octanoyl-[acp] + NADP+ <=> trans-Oct-2-enoyl-[acp] + NADPH + H+ (R04959, EC 1.3.1.10). Catalysed by enoyl-[acyl-carrier protein] reductase I: fabI.
13. Octanoyl-[acp] + Malonyl-[acyl-carrier protein] => 3-Oxodecanoyl-[acp]. Octanoyl-[acp] + Malonyl-[acyl-carrier protein] <=> 3-Oxodecanoyl-[acp] + CO2 + Acyl-carrier protein (R04960, EC 2.3.1.179, 2.3.1.41). Catalysed by 3-oxoacyl-[acyl-carrier-protein] synthase I: fabB; 3-oxoacyl-[acyl-carrier-protein] synthase II: fabF.
14. 3-Oxodecanoyl-[acp] <=> (3R)-3-Hydroxydecanoyl-[acyl-carrier protein]. (3R)-3-Hydroxydecanoyl-[acyl-carrier protein] + NADP+ <=> 3-Oxodecanoyl-[acp] + NADPH (R04534, EC 1.1.1.100). Catalysed by 3-oxoacyl-[acyl-carrier protein] reductase: fabG.
15. (3R)-3-Hydroxydecanoyl-[acyl-carrier protein] <=> trans-Dec-2-enoyl-[acp]. (3R)-3-Hydroxydecanoyl-[acyl-carrier protein] <=> trans-Dec-2-enoyl-[acp] + H2O (R04535, EC 4.2.1.59). Catalysed by 3-hydroxyacyl-[acyl-carrier protein] dehydratase / trans-2-decenoyl-[acyl-carrier protein] isomerase: fabA; 3-hydroxyacyl-[acyl-carrier-protein] dehydratase: fabZ.
16. trans-Dec-2-enoyl-[acp] <=> Decanoyl-[acp]. Decanoyl-[acp] + NAD+ <=> trans-Dec-2-enoyl-[acp] + NADH + H+ (R04961, EC 1.3.1.9). Catalysed by enoyl-[acyl-carrier protein] reductase I: fabI. Alternatively: Decanoyl-[acp] + NADP+ <=> trans-Dec-2-enoyl-[acp] + NADPH + H+ (R04962, EC 1.3.1.10). Catalysed by enoyl-[acyl-carrier protein] reductase I: fabI.
17. Decanoyl-[acp] + Malonyl-[acyl-carrier protein] => 3-Oxododecanoyl-[acp]. Decanoyl-[acp] + Malonyl-[acyl-carrier protein] <=> 3-Oxododecanoyl-[acp] + CO2 + Acyl-carrier protein (R04963, EC 2.3.1.179, 2.3.1.41). Catalysed by 3-oxoacyl-[acyl-carrier-protein] synthase I: fabB; 3-oxoacyl-[acyl-carrier-protein] synthase II: fabF.
18. 3-Oxododecanoyl-[acp] <=> (3R)-3-Hydroxydodecanoyl-[acyl-carrier protein]. (3R)-3-Hydroxydodecanoyl-[acyl-carrier protein] + NADP+ <=> 3-Oxododecanoyl-[acp] + NADPH + H+ (R04964, EC 1.1.1.100). Catalysed by 3-oxoacyl-[acyl-carrier protein] reductase: fabG.
19. (3R)-3-Hydroxydodecanoyl-[acyl-carrier protein] <=> trans-Dodec-2-enoyl-[acp]. (3R)-3-Hydroxydodecanoyl-[acyl-carrier protein] <=> trans-Dodec-2-enoyl-[acp] + H2O (R04965, EC 4.2.1.59). Catalysed by 3-hydroxyacyl-[acyl-carrier protein] dehydratase / trans-2-decenoyl-[acyl-carrier protein] isomerase: fabA; 3-hydroxyacyl-[acyl-carrier-protein] dehydratase: fabZ.
20. trans-Dodec-2-enoyl-[acp] <=> Dodecanoyl-[acyl-carrier protein]. Dodecanoyl-[acyl-carrier protein] + NAD+ <=> trans-Dodec-2-enoyl-[acp] + NADH + H+ (R04724, EC 1.3.1.9). Catalysed by enoyl-[acyl-carrier protein] reductase I: fabI. Alternatively: Dodecanoyl-[acyl-carrier protein] + NADP+ <=> trans-Dodec-2-enoyl-[acp] + NADPH + H+ (R04725, EC 1.3.1.10). Catalysed by enoyl-[acyl-carrier protein] reductase I: fabI.
21. Dodecanoyl-[acyl-carrier protein] + Malonyl-[acyl-carrier protein] => 3-Oxotetradecanoyl-[acp]. Dodecanoyl-[acyl-carrier protein] + Malonyl-[acyl-carrier protein] <=> 3-Oxotetradecanoyl-[acp] + CO2 + Acyl-carrier protein (R04726, EC 2.3.1.179, 2.3.1.41). Catalysed by 3-oxoacyl-[acyl-carrier-protein] synthase I: fabB; 3-oxoacyl-[acyl-carrier-protein] synthase II: fabF.
22. 3-Oxotetradecanoyl-[acp] <=> (3R)-3-Hydroxytetradecanoyl-[acyl-carrier protein]. (3R)-3-Hydroxytetradecanoyl-[acyl-carrier protein] + NADP+ <=> 3-Oxotetradecanoyl-[acp] + NADPH + H+ (R04566, EC 1.1.1.100). Catalysed by 3-oxoacyl-[acyl-carrier protein] reductase: fabG.
23. (3R)-3-Hydroxytetradecanoyl-[acyl-carrier protein] <=> trans-Tetradec-2-enoyl-[acp]. (3R)-3-Hydroxytetradecanoyl-[acyl-carrier protein] <=> trans-Tetradec-2-enoyl-[acp] + H2O (R04568, EC 4.2.1.59). Catalysed by 3-hydroxyacyl-[acyl-carrier protein] dehydratase / trans-2-decenoyl-[acyl-carrier protein] isomerase: fabA; 3-hydroxyacyl-[acyl-carrier-protein] dehydratase: fabZ.
24. trans-Tetradec-2-enoyl-[acp] <=> Tetradecanoyl-[acp]. Tetradecanoyl-[acp] + NAD+ <=> trans-Tetradec-2-enoyl-[acp] + NADH + H+ (R04966, EC 1.3.1.9). Catalysed by enoyl-[acyl-carrier protein] reductase I: fabI. Alternatively: Tetradecanoyl-[acp] + NADP+ <=> trans-Tetradec-2-enoyl-[acp] + NADPH + H+ (R04967, EC 1.3.1.10). Catalysed by enoyl-[acyl-carrier protein] reductase I: fabI.
25. Tetradecanoyl-[acp] + Malonyl-[acyl-carrier protein] => 3-Oxohexadecanoyl-[acp]. Tetradecanoyl-[acp] + Malonyl-[acyl-carrier protein] <=> 3-Oxohexadecanoyl-[acp] + CO2 + Acyl-carrier protein (R04968, EC 2.3.1.179, 2.3.1.41). Catalysed by 3-oxoacyl-[acyl-carrier-protein] synthase I: fabB; 3-oxoacyl-[acyl-carrier-protein] synthase II: fabF.
26. 3-Oxohexadecanoyl-[acp] <=> (3R)-3-Hydroxypalmitoyl-[acyl-carrier protein]. (3R)-3-Hydroxypalmitoyl-[acyl-carrier protein] + NADP+ <=> 3-Oxohexadecanoyl-[acp] + NADPH + H+ (R04543, EC 1.1.1.100). Catalysed by 3-oxoacyl-[acyl-carrier protein] reductase: fabG.
27. (3R)-3-Hydroxypalmitoyl-[acyl-carrier protein] <=> trans-Hexadec-2-enoyl-[acp]. (3R)-3-Hydroxypalmitoyl-[acyl-carrier protein] <=> trans-Hexadec-2-enoyl-[acp] + H2O (R04544, EC 4.2.1.59). Catalysed by 3-hydroxyacyl-[acyl-carrier protein] dehydratase / trans-2-decenoyl-[acyl-carrier protein] isomerase: fabA; 3-hydroxyacyl-[acyl-carrier-protein] dehydratase: fabZ.
28. trans-Hexadec-2-enoyl-[acp] <=> Hexadecanoyl-[acp]. Hexadecanoyl-[acp] + NAD+ <=> trans-Hexadec-2-enoyl-[acp] + NADH + H+ (R04969, EC 1.3.1.9). Catalysed by enoyl-[acyl-carrier protein] reductase I: fabI. Alternatively: Hexadecanoyl-[acp] + NADP+ <=> trans-Hexadec-2-enoyl-[acp] + NADPH + H+ (R04970, EC 1.3.1.10). Catalysed by enoyl-[acyl-carrier protein] reductase I: fabI.

## Fatty acid biosynthesis, initiation (module M00082, complete in this genome)
1. Acetyl-CoA <=> Malonyl-CoA. ATP + Acetyl-CoA + HCO3- <=> ADP + Orthophosphate + Malonyl-CoA (R00742, EC 6.4.1.2). Catalysed by acetyl-CoA carboxylase, biotin carboxylase subunit: accC (EC55989_3670); acetyl-CoA carboxylase carboxyl transferase subunit alpha: accA (EC55989_0179); acetyl-CoA carboxylase carboxyl transferase subunit beta: accD (EC55989_2560); acetyl-CoA carboxylase biotin carboxyl carrier protein: accB (EC55989_3669).
2. Malonyl-CoA => Malonyl-[acyl-carrier protein]. Malonyl-CoA + Acyl-carrier protein <=> CoA + Malonyl-[acyl-carrier protein] (R01626, EC 2.3.1.39). Catalysed by [acyl-carrier-protein] S-malonyltransferase: EC55989_1143, fabD (EC55989_1204).
3. From the substrate of step 1: Acetyl-CoA => Acetyl-[acyl-carrier protein]. Reaction R01624. No gene is listed for this step.
4. Acetyl-[acyl-carrier protein] + Malonyl-[acyl-carrier protein] => Acetoacetyl-[acp]. Reaction R04355 (fabB, fabF), as in step 1 of module M00083.
- Alternative to steps 3-4: Acetyl-CoA + Malonyl-[acyl-carrier protein] => Acetoacetyl-[acp]. Acetyl-CoA + Malonyl-[acyl-carrier protein] <=> Acetoacetyl-[acp] + CoA + CO2 (R10707, EC 2.3.1.180). Catalysed by 3-oxoacyl-[acyl-carrier-protein] synthase III: fabH (EC55989_1203).

## Further reactions
- Hexadecanoic acid => Palmitoyl-CoA. ATP + Hexadecanoic acid + CoA <=> AMP + Palmitoyl-CoA + Diphosphate (R01280, EC 6.2.1.3). Catalysed by long-chain-fatty-acid---CoA ligase: fadD (EC55989_1978).
- Acyl-[acyl-carrier protein] + Malonyl-[acyl-carrier protein] => 3-Oxoacyl-[acyl-carrier protein]. Acyl-[acyl-carrier protein] + Malonyl-[acyl-carrier protein] <=> 3-Oxoacyl-[acyl-carrier protein] + CO2 + Acyl-carrier protein (R02768, EC 2.3.1.179, 2.3.1.41). Catalysed by 3-oxoacyl-[acyl-carrier-protein] synthase I: fabB; 3-oxoacyl-[acyl-carrier-protein] synthase II: fabF.
- 3-Oxoacyl-[acyl-carrier protein] <=> (3R)-3-Hydroxyacyl-[acyl-carrier protein]. (3R)-3-Hydroxyacyl-[acyl-carrier protein] + NADP+ <=> 3-Oxoacyl-[acyl-carrier protein] + NADPH + H+ (R02767, EC 1.1.1.100). Catalysed by 3-oxoacyl-[acyl-carrier protein] reductase: fabG.
- (3R)-3-Hydroxyacyl-[acyl-carrier protein] <=> trans-2,3-Dehydroacyl-[acyl-carrier protein]. (3R)-3-Hydroxyacyl-[acyl-carrier protein] <=> trans-2,3-Dehydroacyl-[acyl-carrier protein] + H2O (R10208, EC 4.2.1.59). Catalysed by 3-hydroxyacyl-[acyl-carrier protein] dehydratase / trans-2-decenoyl-[acyl-carrier protein] isomerase: fabA; 3-hydroxyacyl-[acyl-carrier-protein] dehydratase: fabZ.
- trans-2,3-Dehydroacyl-[acyl-carrier protein] <=> Acyl-[acyl-carrier protein]. Acyl-[acyl-carrier protein] + NAD+ <=> trans-2,3-Dehydroacyl-[acyl-carrier protein] + NADH + H+ (R01403, EC 1.3.1.9). Catalysed by enoyl-[acyl-carrier protein] reductase I: fabI.
- trans-2,3-Dehydroacyl-[acyl-carrier protein] <=> Acyl-[acyl-carrier protein]. Acyl-[acyl-carrier protein] + NADP+ <=> trans-2,3-Dehydroacyl-[acyl-carrier protein] + NADPH + H+ (R01404, EC 1.3.1.10). Catalysed by enoyl-[acyl-carrier protein] reductase I: fabI.
- Hexadecanoyl-[acp] + Malonyl-[acyl-carrier protein] => 3-Oxostearoyl-[acp]. Hexadecanoyl-[acp] + Malonyl-[acyl-carrier protein] <=> 3-Oxostearoyl-[acp] + Acyl-carrier protein + CO2 (R07762, EC 2.3.1.179, 2.3.1.41). Catalysed by 3-oxoacyl-[acyl-carrier-protein] synthase I: fabB; 3-oxoacyl-[acyl-carrier-protein] synthase II: fabF.
- 3-Oxostearoyl-[acp] <=> (3R)-3-Hydroxyoctadecanoyl-[acyl-carrier protein]. 3-Oxostearoyl-[acp] + NADPH + H+ <=> (3R)-3-Hydroxyoctadecanoyl-[acyl-carrier protein] + NADP+ (R07763, EC 1.1.1.100). Catalysed by 3-oxoacyl-[acyl-carrier protein] reductase: fabG.
- (3R)-3-Hydroxyoctadecanoyl-[acyl-carrier protein] <=> (2E)-Octadecenoyl-[acp]. (3R)-3-Hydroxyoctadecanoyl-[acyl-carrier protein] <=> (2E)-Octadecenoyl-[acp] + H2O (R07764, EC 2.3.1.-, 4.2.1.-). Catalysed by 3-hydroxyacyl-[acyl-carrier-protein] dehydratase: fabZ.
- (2E)-Octadecenoyl-[acp] <=> Octadecanoyl-[acyl-carrier protein]. (2E)-Octadecenoyl-[acp] + NADH + H+ <=> Octadecanoyl-[acyl-carrier protein] + NAD+ (R07765, EC 1.3.1.9). Catalysed by enoyl-[acyl-carrier protein] reductase I: fabI.
- trans-Dec-2-enoyl-[acp] <=> cis-Dec-3-enoyl-[acp] (R07639, EC 5.3.3.14). Catalysed by 3-hydroxyacyl-[acyl-carrier protein] dehydratase / trans-2-decenoyl-[acyl-carrier protein] isomerase: fabA.
- Long-chain fatty acid => Long-chain acyl-CoA. ATP + Long-chain fatty acid + CoA <=> AMP + Diphosphate + Long-chain acyl-CoA (R00390, EC 6.2.1.3). Catalysed by long-chain-fatty-acid---CoA ligase: fadD.

## Other genes on the map
- acpP (EC55989_1206): acyl carrier protein (ACP) [K02078]

## Compounds on the reference map, across all species
Acetyl-CoA; Malonyl-CoA; Palmitoyl-CoA; Acyl-[acyl-carrier protein]; Acyl-carrier protein; Hexadecanoic acid; Malonate; Long-chain fatty acid; 3-Oxoacyl-[acyl-carrier protein]; trans-2,3-Dehydroacyl-[acyl-carrier protein]; (9Z)-Octadecenoic acid; Oleoyl-[acyl-carrier protein]; Malonyl-[acyl-carrier protein]; (3R)-3-Hydroxyacyl-[acyl-carrier protein]; Octadecanoic acid; Decanoic acid; Dodecanoic acid; Long-chain acyl-CoA; Acetyl-[acyl-carrier protein]; Octadecanoyl-[acyl-carrier protein]; cis-Dec-3-enoyl-[acp]; But-2-enoyl-[acyl-carrier protein]; (3R)-3-Hydroxybutanoyl-[acyl-carrier protein]; (3R)-3-Hydroxydecanoyl-[acyl-carrier protein]; (3R)-3-Hydroxyoctanoyl-[acyl-carrier protein]; (3R)-3-Hydroxypalmitoyl-[acyl-carrier protein]; (3R)-3-Hydroxytetradecanoyl-[acyl-carrier protein]; Dodecanoyl-[acyl-carrier protein]; Acetoacetyl-[acp]; Butyryl-[acp]; 3-Oxohexanoyl-[acp]; (3R)-3-Hydroxyhexanoyl-[acyl-carrier protein]; trans-Hex-2-enoyl-[acp]; Hexanoyl-[acp]; 3-Oxooctanoyl-[acp]; trans-Oct-2-enoyl-[acp]; Octanoyl-[acp]; 3-Oxodecanoyl-[acp]; trans-Dec-2-enoyl-[acp]; Decanoyl-[acp]; 3-Oxododecanoyl-[acp]; (3R)-3-Hydroxydodecanoyl-[acyl-carrier protein]; trans-Dodec-2-enoyl-[acp]; 3-Oxotetradecanoyl-[acp]; trans-Tetradec-2-enoyl-[acp]; Tetradecanoyl-[acp]; 3-Oxohexadecanoyl-[acp]; trans-Hexadec-2-enoyl-[acp]; Hexadecanoyl-[acp]; Octanoic acid; Tetradecanoic acid; (9Z)-Hexadecenoic acid; 3-Oxostearoyl-[acp]; (3R)-3-Hydroxyoctadecanoyl-[acyl-carrier protein]; (2E)-Octadecenoyl-[acp]; Hexadecenoyl-[acyl-carrier protein]; Long-chain acyl-[acyl-carrier protein]; n-7 Unsaturated acyl-[acyl-carrier protein]

## Modules complete in this genome
- beta-Oxidation, acyl-CoA synthesis (M00086)
- Fatty acid biosynthesis, initiation (M00082)
- Fatty acid biosynthesis, elongation (M00083)

## Related pathways
- Citrate cycle (TCA cycle); Fatty acid degradation; beta-Alanine metabolism; Glycerolipid metabolism; Glycerophospholipid metabolism; Pyruvate metabolism; Lipoic acid metabolism
